Lactobacillus crispatus ST1 (Tjmoutinho/Lactobacillus): Anthocyanin biosynthesis
Organism: Lactobacillus crispatus ST1
6 reactions and 1 gene.
The model file names no subsystems; reactions are grouped by the subsystem or pathway that their identifiers have in BiGG, VMH, KEGG or MetaCyc, so a group may be only a fragment of its pathway.

reaction | equation | compartment | EC | gene rule | PMID
rxn07670_c: hydroxycinnamoyl-CoA:anthocyanidin 3,5-diglucoside 5-O-glucoside-6'''-O-hydroxycinnamoyltransferase | 4-Coumaroyl-CoA + Pelargonin <-> CoA + Pelargonidin 3-O-beta-D-glucoside 5-O-(6-coumaroyl-beta-D-glucoside) | cytosol | 2.3.1.153 | 748671_._3_._peg_._214 | -
rxn07721_c: hydroxycinnamoyl-CoA:anthocyanidin 3,5-diglucoside 5-O-glucoside-6'''-O-hydroxycinnamoyltransferase | Caffeoyl-CoA + Cyanin <-> CoA + Cyanidin 3-glucoside 5-caffeoylglucoside | cytosol | 2.3.1.153 | 748671_._3_._peg_._214 | -
rxn07734_c: hydroxycinnamoyl-CoA:anthocyanidin 3,5-diglucoside 5-O-glucoside-6'''-O-hydroxycinnamoyltransferase | Caffeoyl-CoA + Delphin <-> CoA + Delphinidin 3-glucoside 5-caffoyl-glucoside | cytosol | 2.3.1.153 | 748671_._3_._peg_._214 | -
rxn07673_c: hydroxycinnamoyl-CoA:anthocyanidin 3,5-diglucoside 5-O-glucoside-6'''-O-hydroxycinnamoyltransferase | 4-Coumaroyl-CoA + Delphin <-> CoA + Delphinidin 3-O-beta-D-glucoside 5-O-(6-coumaroyl-beta-D-glucoside) | cytosol | 2.3.1.153 | 748671_._3_._peg_._214 | -
rxn07720_c: hydroxycinnamoyl-CoA:anthocyanidin 3,5-diglucoside 5-O-glucoside-6'''-O-hydroxycinnamoyltransferase | Caffeoyl-CoA + Pelargonin <-> CoA + Pelargonidin 3-glucoside 5-caffeoylglucoside | cytosol | 2.3.1.153 | 748671_._3_._peg_._214 | -
rxn07672_c: hydroxycinnamoyl-CoA:anthocyanidin 3,5-diglucoside 5-O-glucoside-6'''-O-hydroxycinnamoyltransferase | 4-Coumaroyl-CoA + Cyanin <-> CoA + Cyanidin 3-O-beta-D-glucoside 5-O-(6-coumaroyl-beta-D-glucoside) | cytosol | 2.3.1.153 | 748671_._3_._peg_._214 | -